One subsystem of Lactobacillus_apis_Hma11GF (mSoraya/microbial_interactions), a genome-scale metabolic model of Lactobacillus apis: 10 reactions and 5 genes.
The model file names no subsystems; reactions are grouped by the subsystem or pathway that their identifiers have in BiGG, VMH, KEGG or MetaCyc, so a group may be only a fragment of its pathway.

- 4-Aminobutanoate + 2-Oxoglutarate → L-Glutamate + Succinic semialdehyde in the cytosol. 4-aminobutyrate transaminase (EC 2.6.1.19), no gene assigned.
- H2O + NAD+ + Succinic semialdehyde → 2 H+ + NADH + Succinate in the cytosol. Succinate-semialdehyde dehydrogenase (NAD) (EC 1.2.1.24), encoded by WP_046306058.1.
- H2O + NADP+ + Succinic semialdehyde → 2 H+ + NADPH + Succinate in the cytosol. Succinate-semialdehyde dehydrogenase (NADP) (EC 1.2.1.79), encoded by WP_046306058.1.
- 2 ATP + L-Glutamine + H2O + Bicarbonate → 2 ADP + Carbamoyl phosphate + L-Glutamate + 2 H+ + Phosphate in the cytosol. Carbamoyl-phosphate synthase (glutamine-hydrolysing) (EC 6.3.5.5), encoded by WP_046307203.1 and WP_046307204.1.
- Carbamoyl phosphate + Ornithine ⇌ L-Citrulline + H+ + Phosphate in the cytosol. Ornithine carbamoyltransferase (EC 2.1.3.3), encoded by WP_046306512.1.
- 2-Oxoglutarate + Ornithine → L-Glutamate + L-Glutamate 5-semialdehyde in the cytosol. Ornithine transaminase (EC 2.6.1.13), no gene assigned.
- L-Glutamate 5-semialdehyde → 1-Pyrroline-5-carboxylate + H+ + H2O in the cytosol. L-glutamate 5-semialdehyde dehydratase (spontaneous), spontaneous (no gene).
- 1-Pyrroline-5-carboxylate + 2 H+ + NADPH → NADP+ + L-Proline in the cytosol. Pyrroline-5-carboxylate reductase (EC 1.5.1.2), encoded by WP_046305794.1.
- 1-Pyrroline-5-carboxylate + 2 H+ + NADH → NAD+ + L-Proline in the cytosol. Pyrroline-5-carboxylate reductase(nadh) (EC 1.5.99.8), encoded by WP_046305794.1.
- 2-Oxoglutarate + Putrescine → 4-Aminobutanal + L-Glutamate in the cytosol. Putrescine Transaminase (EC 2.6.1.82), no gene assigned.

Genes: WP_046307203.1, WP_046307204.1, WP_046306512.1, WP_046305794.1, WP_046306058.1

Subsystem: Arginine and proline metabolism